One subsystem of ModelinRefCondition_dhf_c (bgoli/cbmpy-dev), a genome-scale metabolic model of an organism or community that the file does not name: 23 reactions.
The model file names no subsystems; reactions are grouped by the subsystem or pathway that their identifiers have in BiGG, VMH, KEGG or MetaCyc, so a group may be only a fragment of its pathway.

reaction | equation | compartment | EC | gene rule | PMID
Na+/glutamate symport (periplasm) | L-Glutamate [periplasm] + Sodium [periplasm] => L-Glutamate [cytosol] + Sodium [cytosol] | several | - | - | -
hydrogen transport | H2 [periplasm] <=> H2 [cytosol] | several | - | - | -
manganese (Mn+2) transport in via proton symport (periplasm) | H+ [periplasm] + Mn2+ [periplasm] => H+ [cytosol] + Mn2+ [cytosol] | several | - | - | -
Bicarbonate transport via ABC system (periplasm) | ATP [cytosol] + H2O [cytosol] + Bicarbonate [periplasm] => ADP [cytosol] + H+ [cytosol] + Bicarbonate [cytosol] + Phosphate [cytosol] | several | - | - | -
Bicarbonate transport (Na/HCO3 cotransport periplasme) | Sodium [periplasm] + Bicarbonate [periplasm] => Bicarbonate [cytosol] + Sodium [cytosol] | several | - | - | -
L-histidine transport via ABC system (periplasm) | ATP [cytosol] + H2O [cytosol] + L-Histidine [periplasm] => ADP [cytosol] + H+ [cytosol] + Phosphate [cytosol] + L-Histidine [cytosol] | several | 3.6.3.21 | - | -
putrescine transport in via proton symport | H+ [periplasm] + Putrescine [periplasm] => H+ [cytosol] + Putrescine [cytosol] | several | - | - | -
L-proline transport via ABC system (periplasm) | ATP [cytosol] + H2O [cytosol] + L-Proline [periplasm] => ADP [cytosol] + H+ [cytosol] + Phosphate [cytosol] + L-Proline [cytosol] | several | - | - | -
acetate reversible transport via proton symport (periplasm) | H+ [periplasm] + Acetate [periplasm] <=> H+ [cytosol] + Acetate [cytosol] | several | - | - | -
L-alanine transport via ABC system (periplasm) | ATP [cytosol] + H2O [cytosol] + L-Alanine [periplasm] => ADP [cytosol] + H+ [cytosol] + Phosphate [cytosol] + L-Alanine [cytosol] | several | - | - | -
D-glucose transport in via proton symport (periplasm) | H+ [periplasm] + D-Glucose [periplasm] <=> D-Glucose [cytosol] + H+ [cytosol] | several | - | - | -
putrescine transport via ABC system (periplasm) | ATP [cytosol] + H2O [cytosol] + Putrescine [periplasm] => ADP [cytosol] + H+ [cytosol] + Phosphate [cytosol] + Putrescine [cytosol] | several | 3.6.3.31 | - | -
L-leucine transport via ABC system (periplasm) | ATP [cytosol] + H2O [cytosol] + L-Leucine [periplasm] => ADP [cytosol] + H+ [cytosol] + Phosphate [cytosol] + L-Leucine [cytosol] | several | - | - | -
CO2 transport via diffusion ( cytosol to periplasm ) | CO2 [cytosol] => CO2 [periplasm] | several | - | - | -
L-arginine transport via ABC system (periplasm) | ATP [cytosol] + H2O [cytosol] + L-Arginine [periplasm] => ADP [cytosol] + H+ [cytosol] + Phosphate [cytosol] + L-Arginine [cytosol] | several | 3.6.3.21 | - | -
co transport via diffusion (periplasm to cytosol) | Carbon monoxide [periplasm] <=> Carbon monoxide [cytosol] | several | - | - | -
L-lysine transport via ABC system (periplasm) | ATP [cytosol] + H2O [cytosol] + L-Lysine [periplasm] => ADP [cytosol] + H+ [cytosol] + Phosphate [cytosol] + L-Lysine [cytosol] | several | 3.6.3.21 | - | -
calcium transport via ABC system (periplasm) | ATP [cytosol] + H2O [cytosol] + Calcium [periplasm] => ADP [cytosol] + H+ [cytosol] + Phosphate [cytosol] + Calcium [cytosol] | several | 3.6.3, 3.6.3.8 | - | -
Nitrate transport via ABC system (periplasm) | ATP [cytosol] + H2O [cytosol] + Nitrate [periplasm] => ADP [cytosol] + H+ [cytosol] + Phosphate [cytosol] + Nitrate [cytosol] | several | 3.6.3.26 | - | -
spermidine transport via ABC system (periplasm) | ATP [cytosol] + H2O [cytosol] + Spermidine [periplasm] => ADP [cytosol] + H+ [cytosol] + Phosphate [cytosol] + Spermidine [cytosol] | several | 3.6.3.31 | - | -
H2O transport via diffusion (periplasm) | H2O [periplasm] <=> H2O [cytosol] | several | - | - | -
L-glutamine transport via ABC system (periplasm) | ATP [cytosol] + H2O [cytosol] + L-Glutamine [periplasm] => ADP [cytosol] + H+ [cytosol] + Phosphate [cytosol] + L-Glutamine [cytosol] | several | 3.6.3.21 | - | -
Cyanate transport via proton symport (periplasm) | H+ [periplasm] + Cyanate [periplasm] => H+ [cytosol] + Cyanate [cytosol] | several | - | - | -

Subsystem: Transport, Inner Membrane